One subsystem of AGORA 1.03 Aerococcus viridans ATCC 11563, a genome-scale metabolic model of Aerococcus viridans ATCC 11563: 3 reactions and 4 genes.

- 2 H+ + 2 superoxide → Hydrogen peroxide + O2 in the cytosol. Superoxide Dismutase (EC 1.15.1.1), encoded by g.2789.peg.1131.
- Hydrogen peroxide + Reduced thioredoxin → 2 H2O + Oxidized thioredoxin in the cytosol. hydrogen peroxide reductase (thioredoxin) (EC 1.11.1.15, 1.11.1.16), encoded by g.2789.peg.1403 or g.2789.peg.1619.
- 2 Hydrogen peroxide → 2 H2O + O2 in the cytosol. Hydrogen-Peroxide:Hydrogen-Peroxide Oxidoreductase Ec:1.11.1.6, encoded by g.2789.peg.806 or g.2789.peg.806.

Subsystem: ROS detoxification